# Cardiolipin Biosynthesis CL(10:0/11:0/13:0/i-24:0) (SMP0175964, PW177656)

Organism: Homo sapiens
Category: Metabolite Pathway / Metabolic

## Reactions among these elements
1. Dihydroxyacetone phosphate + NADH => Glycerol 3-phosphate + NAD; catalysed by Glycerol-3-phosphate dehydrogenase [NAD(+)], cytoplasmic (GPD1)
2. Decanoyl-CoA + Glycerol 3-phosphate => Coenzyme A + LysoPA(10:0/0:0); catalysed by Glycerol-3-phosphate acyltransferase (GPAM), glycerol-3-phosphate acyltransferase

## Proteins
Glycerol-3-phosphate dehydrogenase [NAD(+)], cytoplasmic (GPD1, P21695); 1-Acyl-sn-glycerol-3-phosphate acyltransferase epsilon (AGPAT5, Q9NUQ2); Phosphatidate cytidylyltransferase 2 (CDS2, O95674); CDP-diacylglycerol--glycerol-3-phosphate 3-phosphatidyltransferase, mitochondrial (PGS1, Q32NB8); Phosphatidylglycerophosphatase and protein-tyrosine phosphatase 1 (PTPMT1, Q8WUK0); Cardiolipin synthase (CRLS1, Q9UJA2); Glycerol-3-phosphate acyltransferase

## Genes in the diagram
GPAM

## Metabolites
Coenzyme A; Cytidine monophosphate; Cytidine triphosphate; Decanoyl-CoA; Dihydroxyacetone phosphate; Glycerol 3-phosphate; Hydrogen Ion; LysoPA(10:0/0:0); NAD; NADH; PG(16:0/16:0); Phosphate; Pyrophosphate; Undecanoyl-CoA; Water

## Description
Cardiolipin (CL) is an important component of the inner mitochondrial membrane where it constitutes about 20% of the total lipid composition. It is essential for the optimal function of numerous enzymes that are involved in mitochondrial energy metabolism (Wikipedia). Cardiolipin biosynthesis occurs mainly in the mitochondria, but there also exists an alternative synthesis route for CDP-diacylglycerol that takes place in the endoplasmic reticulum. This second route may supplement this pathway. All membrane-localized enzymes are coloured dark green in the image. First, dihydroxyacetone phosphate (or glycerone phosphate) from glycolysis is used by the cytosolic enzyme glycerol-3-phosphate dehydrogenase [NAD(+)] to synthesize sn-glycerol 3-phosphate. Second, the mitochondrial outer membrane enzyme glycerol-3-phosphate acyltransferase esterifies an acyl-group to the sn-1 position of sn-glycerol 3-phosphate to form 1-acyl-sn-glycerol 3-phosphate (lysophosphatidic acid or LPA). Third, the enzyme 1-acyl-sn-glycerol-3-phosphate acyltransferase converts LPA into phosphatidic acid (PA or 1,2-diacyl-sn-glycerol 3-phosphate) by esterifying an acyl-group to the sn-2 position of the glycerol backbone. PA is then transferred to the inner mitochondrial membrane to continue cardiolipin synthesis. Fourth, magnesium-dependent phosphatidate cytidylyltransferase catalyzes the conversion of PA into CDP-diacylglycerol. Fifth, CDP-diacylglycerol--glycerol-3-phosphate 3-phosphatidyltransferase synthesizes phosphatidylglycerophosphate (PGP). Sixth, phosphatidylglycerophosphatase and protein-tyrosine phosphatase dephosphorylates PGP to form phosphatidylglycerol (PG). Last, cardiolipin synthase catalyzes the synthesis of cardiolipin by transferring a phosphatidyl group from a second CDP-diacylglycerol to PG. It requires a divalent metal cation cofactor.

## References
PMID 16678169, PMID 21173190, PMID 22409430, PMID 18238778, PMID 16460752, PMID 24549054, PMID 7772607, PMID 14702039, PMID 17974005